One subsystem of bin3_SPAdes_re-assembly_contigs.fa_assembly.RAST.mdl (vicru93/Community-scale-metabolic-modelling-in-AD), a genome-scale metabolic model of an organism or community that the file does not name: 7 reactions and 13 genes.
The model file names no subsystems; reactions are grouped by the subsystem or pathway that their identifiers have in BiGG, VMH, KEGG or MetaCyc, so a group may be only a fragment of its pathway.

reaction | equation | compartment | EC | gene rule | PMID
prenyltransferase | Geranylgeranyl diphosphate + DL-Glyceryl 1-phosphate -> PPi + H+ + 3-(O-geranylgeranyl)-sn-glycerol 1-phosphate | cytosol | 2.5.1.41 | bin3_SPAdes_re-assembly_contigs.fa_assembly.RAST.CDS.1126 and bin3_SPAdes_re-assembly_contigs.fa_assembly.RAST.CDS.1126_mRNA | -
geranylgeranyloxyglycerol phosphate geranylgeranyltransferase | Geranylgeranyl diphosphate + 3-(O-geranylgeranyl)-sn-glycerol 1-phosphate -> PPi + H+ + 2,3-Bis-O-(geranylgeranyl)glycerol 1-phosphate | cytosol | 2.5.1.42 | bin3_SPAdes_re-assembly_contigs.fa_assembly.RAST.CDS.1043_mRNA and bin3_SPAdes_re-assembly_contigs.fa_assembly.RAST.CDS.1043 | -
[c0] | 16 Oxidized-ferredoxins + (2S)-2,3-bis{[(3R,7R,11R)-3,7,11,15-tetramethylhexadecyl]oxy}propyl phosphate <-> 16 H+ + 2,3-Bis-O-(geranylgeranyl)glycerol 1-phosphate + 16 Reduced-ferredoxins | cytosol | - | bin3_SPAdes_re-assembly_contigs.fa_assembly.RAST.CDS.580_mRNA and bin3_SPAdes_re-assembly_contigs.fa_assembly.RAST.CDS.1069_mRNA and bin3_SPAdes_re-assembly_contigs.fa_assembly.RAST.CDS.1069 and bin3_SPAdes_re-assembly_contigs.fa_assembly.RAST.CDS.580 | -
[c0] | CTP + (2S)-2,3-bis{[(3R,7R,11R)-3,7,11,15-tetramethylhexadecyl]oxy}propyl phosphate <-> PPi + 5'-O-[({[(2S)-2,3-bis{[(3R,7R,11R)-3,7,11,15-tetramethylhexadecyl]oxy}propoxy]phosphinato}oxy)phosphinato]cytidine | cytosol | 2.7.7.67 | bin3_SPAdes_re-assembly_contigs.fa_assembly.RAST.CDS.1887 and bin3_SPAdes_re-assembly_contigs.fa_assembly.RAST.CDS.1887_mRNA | -
[c0] | L-Serine + 5'-O-[({[(2S)-2,3-bis{[(3R,7R,11R)-3,7,11,15-tetramethylhexadecyl]oxy}propoxy]phosphinato}oxy)phosphinato]cytidine -> CMP + H+ + (2S,8S,13R,17R,21R)-2-azaniumyl-13,17,21,25-tetramethyl-5-oxido-8-{[(3R,7R,11R)-3,7,11,15-tetramethylhexadecyl]oxy}-4,6,10-trioxa-5-phosphahexacosan-1-oate 5-oxide | cytosol | 2.7.8.38 | bin3_SPAdes_re-assembly_contigs.fa_assembly.RAST.CDS.798_mRNA and bin3_SPAdes_re-assembly_contigs.fa_assembly.RAST.CDS.798 | -
[c0] | H+ + (2S,8S,13R,17R,21R)-2-azaniumyl-13,17,21,25-tetramethyl-5-oxido-8-{[(3R,7R,11R)-3,7,11,15-tetramethylhexadecyl]oxy}-4,6,10-trioxa-5-phosphahexacosan-1-oate 5-oxide -> CO2 + 2,3-O-phytanyl-sn-glycero-1-phosphoethanolamine | cytosol | - | bin3_SPAdes_re-assembly_contigs.fa_assembly.RAST.CDS.799 | -
archaetidylserine decarboxylase | H+ + (2S,8S,12E,16E,20E)-2-azaniumyl-13,17,21,25-tetramethyl-5-oxido-8-{[(2E,6E,10E)-3,7,11,15-tetramethylhexadeca-2,6,10,14-tetraen-1-yl]oxy}-4,6,10-trioxa-5-phosphahexacosa-12,16,20,24-tetraen-1-oate 5-oxide -> CO2 + 2,3-bis-O-geranylgeranyl-sn-glycero-1-phosphoethanolamine | cytosol | - | bin3_SPAdes_re-assembly_contigs.fa_assembly.RAST.CDS.799 | -

Subsystem: archaetidylserine and archaetidylethanolamine biosynthesis